Reactions with no subsystem in an organism or community that the file does not name (part 18 of 106)
Subsystem of modelKMX_PH20 (edkerk/pcSecYeastSpecies), a genome-scale metabolic model of an organism or community that the file does not name. It holds 17129 reactions and 738 genes.

3504. KLMA 10475 GPImisfoldII
   KLMA_10475_misf_G3 => KLMA_10475_misf_G4  (endoplasmic reticulum)

3505. KLMA_10475_Survaliancecplx formation of misfoled protein_Yos9p_Hrd3p_Hrd1p_Usa1p_Der1p
   KLMA_10475_misf_G4 => KLMA_10475_misf_G5  (endoplasmic reticulum)

3506. KLMA 10475 ERAD sec Dsk2p Rad23p Uba1p complex
   KLMA 10475 misf G6 => KLMA 10475 misfolding  (cytoplasm)

3507. KLMA_10475_degradation_misfolding_c
   KLMA 10475 misfolding => KLMA 10475 subunit  (cytoplasm)

3508. r_KLMA_10475_subunit_degradation
   660 ATP + 660 H2O + KLMA 10475 subunit => 660 H+ + 660 ADP + 660 phosphate + 42 L-glycine + 43 L-serine + 26 L-glutamate + 11 L-glutamine + 15 L-aspartate + 32 L-alanine + 24 L-asparagine + 16 L-arginine + 22 L-threonine + 15 L-cysteine + 9 L-tryptophan + 20 L-methionine + 51 L-leucine + 41 L-valine + 39 L-isoleucine + 25 L-lysine + 16 L-proline + 6 L-histidine + 31 L-phenylalanine + 25 L-tyrosine  (cytoplasm)

3509. KLMA_10475_cycle_accumulation
   KLMA_10475_misf => KLMA_10475_misf2  (endoplasmic reticulum)

3510. KLMA_10475 Mature
   KLMA_10475[Golgi] => KLMA 10475 mature[Golgi]  (Golgi)

3511. KLMA_10493 folding into m
   KLMA 10493 peptide => KLMA 10493 folding  (mitochondrion)

3512. KLMA_10493 Misfolding
   KLMA 10493 folding => KLMA 10493 misfolding  (mitochondrion)

3513. KLMA_10493 Misfolding
   KLMA 10493 misfolding => KLMA 10493 subunit  (mitochondrion)

3514. KLMA 10498 M9 ERAD2B
   KLMA_10498_M9_misf => KLMA_10498_M9_misf_G1  (endoplasmic reticulum)

3515. KLMA 10498 M9 GPImisfoldII
   KLMA_10498_M9_misf_G3 => KLMA_10498_M9_misf_G4  (endoplasmic reticulum)

3516. KLMA 10498 M9 sec Cue1p Ubc6p Ubc7p Hrd1p Hrd3p Der1p complex
   KLMA_10498_M9_misf_G4 => KLMA_10498_M9_misf_G5  (endoplasmic reticulum)

3517. KLMA 10498 M9 ERADM2 sec Cue1p Ubc6p Ubc7p Doa10p complex
   KLMA_10498_M9_misf_G4 => KLMA_10498_M9_misf_G5  (endoplasmic reticulum)

3518. KLMA_10498_degradation_misfolding_c
   KLMA 10498 misfolding => KLMA 10498 subunit  (cytoplasm)

3519. r_KLMA_10498_subunit_degradation
   691 ATP + 691 H2O + KLMA 10498 subunit => 691 H+ + 691 ADP + 691 phosphate + 26 L-glycine + 42 L-serine + 36 L-glutamate + 24 L-glutamine + 31 L-aspartate + 42 L-alanine + 22 L-asparagine + 21 L-arginine + 24 L-threonine + 9 L-cysteine + 5 L-tryptophan + 8 L-methionine + 47 L-leucine + 43 L-valine + 36 L-isoleucine + 32 L-lysine + 21 L-proline + 14 L-histidine + 25 L-phenylalanine + 25 L-tyrosine  (cytoplasm)

3520. KLMA 10498 M9 cycle accumulation
   KLMA_10498_M9_misf => KLMA_10498_M9_misf2  (endoplasmic reticulum)

3521. KLMA 10498 M8 GLNG Golgi N linked glycosylation I sec Och1p complex
   3 GDP-alpha-D-mannose[Golgi] + KLMA 10498 M8[Golgi] => 3 GDP[Golgi] + KLMA 10498 M8 GNG G1[Golgi]  (Golgi)

3522. KLMA 10498 M8 GLNG Golgi N linked glycosylation II sec MPOLI complex
   3 GDP-alpha-D-mannose[Golgi] + KLMA 10498 M8 GNG G1[Golgi] => 3 GDP[Golgi] + KLMA 10498 M8 GNG G2[Golgi]  (Golgi)

3523. KLMA 10498 M8 GLNG Golgi N linked glycosylation III sec MPoLII complex
   23.4 GDP-alpha-D-mannose[Golgi] + KLMA 10498 M8 GNG G2[Golgi] => 23.4 GDP[Golgi] + KLMA 10498 M8 GNG G3[Golgi]  (Golgi)

3524. KLMA 10498 M8 GLNG Golgi N linked glycosylation II sec Mnn1p Mnn2p Mnn5p complex
   3 GDP-alpha-D-mannose[Golgi] + KLMA 10498 M8 GNG G3[Golgi] => 3 GDP[Golgi] + KLMA 10498 M8 GNG G4[Golgi]  (Golgi)

3525. KLMA_10498_M8_GNG_G4 Mature
   KLMA 10498 M8 GNG G4[Golgi] => KLMA 10498 M8 GNG G4 mature[Golgi]  (Golgi)

3526. KLMA_10498_M8_GNG_G4_mature_GLER3_final demand
   KLMA_10498_mature => KLMA_10498_folding  (endoplasmic reticulum)

3527. KLMA_10506_ERAD2B
   KLMA_10506_misf => KLMA_10506_misf_G1  (endoplasmic reticulum)

3528. KLMA_10506_ER no real function3
   KLMA_10506_misf_G1 => KLMA_10506_misf_G2  (endoplasmic reticulum)

3529. KLMA_10506_ER no real function4
   KLMA_10506_misf_G2 => KLMA_10506_misf_G3  (endoplasmic reticulum)

3530. KLMA 10506 GPImisfoldII
   KLMA_10506_misf_G3 => KLMA_10506_misf_G4  (endoplasmic reticulum)

3531. KLMA_10506_Survaliancecplx formation of misfoled protein_Yos9p_Hrd3p_Hrd1p_Usa1p_Der1p
   KLMA_10506_misf_G4 => KLMA_10506_misf_G5  (endoplasmic reticulum)

3532. KLMA 10506 ERAD sec Dsk2p Rad23p Uba1p complex
   KLMA 10506 misf G6 => KLMA 10506 misfolding  (cytoplasm)

3533. KLMA_10506_degradation_misfolding_c
   KLMA 10506 misfolding => KLMA 10506 subunit  (cytoplasm)

3534. r_KLMA_10506_subunit_degradation
   920 ATP + 920 H2O + KLMA 10506 subunit => 920 H+ + 920 ADP + 920 phosphate + 43 L-glycine + 54 L-serine + 37 L-glutamate + 30 L-glutamine + 28 L-aspartate + 50 L-alanine + 34 L-asparagine + 37 L-arginine + 43 L-threonine + 3 L-cysteine + 7 L-tryptophan + 21 L-methionine + 80 L-leucine + 47 L-valine + 52 L-isoleucine + 49 L-lysine + 29 L-proline + 12 L-histidine + 38 L-phenylalanine + 15 L-tyrosine  (cytoplasm)

3535. KLMA_10506_cycle_accumulation
   KLMA_10506_misf => KLMA_10506_misf2  (endoplasmic reticulum)

3536. KLMA_10506 Mature
   KLMA_10506[Golgi] => KLMA 10506 mature[Golgi]  (Golgi)

3537. KLMA 10508 M9 ERAD2B
   KLMA_10508_M9_misf => KLMA_10508_M9_misf_G1  (endoplasmic reticulum)

3538. KLMA 10508 M9 GPImisfoldII
   KLMA_10508_M9_misf_G3 => KLMA_10508_M9_misf_G4  (endoplasmic reticulum)

3539. KLMA_10508_M9_Survaliancecplx formation of misfoled protein_Yos9p_Hrd3p_Hrd1p_Usa1p_Der1p
   KLMA_10508_M9_misf_G4 => KLMA_10508_M9_misf_G5  (endoplasmic reticulum)

3540. KLMA_10508_degradation_misfolding_c
   KLMA 10508 misfolding => KLMA 10508 subunit  (cytoplasm)

3541. r_KLMA_10508_subunit_degradation
   737 ATP + 737 H2O + KLMA 10508 subunit => 737 H+ + 737 ADP + 737 phosphate + 28 L-glycine + 41 L-serine + 34 L-glutamate + 17 L-glutamine + 29 L-aspartate + 28 L-alanine + 33 L-asparagine + 37 L-arginine + 35 L-threonine + 11 L-cysteine + 8 L-tryptophan + 14 L-methionine + 65 L-leucine + 40 L-valine + 41 L-isoleucine + 26 L-lysine + 20 L-proline + 11 L-histidine + 26 L-phenylalanine + 24 L-tyrosine  (cytoplasm)

3542. KLMA 10508 M9 cycle accumulation
   KLMA_10508_M9_misf => KLMA_10508_M9_misf2  (endoplasmic reticulum)

3543. KLMA 10508 M8 GLNG Golgi N linked glycosylation I sec Och1p complex
   GDP-alpha-D-mannose[Golgi] + KLMA 10508 M8[Golgi] => GDP[Golgi] + KLMA 10508 M8 GNG G1[Golgi]  (Golgi)

3544. KLMA 10508 M8 GLNG Golgi N linked glycosylation II sec MPOLI complex
   GDP-alpha-D-mannose[Golgi] + KLMA 10508 M8 GNG G1[Golgi] => GDP[Golgi] + KLMA 10508 M8 GNG G2[Golgi]  (Golgi)

3545. KLMA 10508 M8 GLNG Golgi N linked glycosylation III sec MPoLII complex
   7.8 GDP-alpha-D-mannose[Golgi] + KLMA 10508 M8 GNG G2[Golgi] => 7.8 GDP[Golgi] + KLMA 10508 M8 GNG G3[Golgi]  (Golgi)

3546. KLMA 10508 M8 GLNG Golgi N linked glycosylation II sec Mnn1p Mnn2p Mnn5p complex
   GDP-alpha-D-mannose[Golgi] + KLMA 10508 M8 GNG G3[Golgi] => GDP[Golgi] + KLMA 10508 M8 GNG G4[Golgi]  (Golgi)

3547. KLMA_10508_M8_GNG_G4 Mature
   KLMA 10508 M8 GNG G4[Golgi] => KLMA 10508 M8 GNG G4 mature[Golgi]  (Golgi)

3548. KLMA_10508_M8_GNG_G4_mature_GLER3_final demand
   KLMA_10508_mature => KLMA_10508_folding  (endoplasmic reticulum)

3549. KLMA 10516 M9 ERAD2B
   KLMA_10516_M9_misf => KLMA_10516_M9_misf_G1  (endoplasmic reticulum)

3550. KLMA 10516 M9 GPImisfoldII
   KLMA_10516_M9_misf_G3 => KLMA_10516_M9_misf_G4  (endoplasmic reticulum)

3551. KLMA_10516_M9_Survaliancecplx formation of misfoled protein_Yos9p_Hrd3p_Hrd1p_Usa1p_Der1p
   KLMA_10516_M9_misf_G4 => KLMA_10516_M9_misf_G5  (endoplasmic reticulum)

3552. KLMA_10516_degradation_misfolding_c
   KLMA 10516 misfolding => KLMA 10516 subunit  (cytoplasm)

3553. r_KLMA_10516_subunit_degradation
   436 ATP + 436 H2O + KLMA 10516 subunit => 436 H+ + 436 ADP + 436 phosphate + 47 L-glycine + 37 L-serine + 6 L-glutamate + 7 L-glutamine + 26 L-aspartate + 13 L-alanine + 28 L-asparagine + 5 L-arginine + 28 L-threonine + 8 L-cysteine + 5 L-tryptophan + 2 L-methionine + 17 L-leucine + 37 L-valine + 20 L-isoleucine + 21 L-lysine + 7 L-proline + 6 L-histidine + 10 L-phenylalanine + 7 L-tyrosine  (cytoplasm)

3554. KLMA 10516 M9 cycle accumulation
   KLMA_10516_M9_misf => KLMA_10516_M9_misf2  (endoplasmic reticulum)

3555. KLMA 10516 M8 GLNG Golgi N linked glycosylation I sec Och1p complex
   GDP-alpha-D-mannose[Golgi] + KLMA 10516 M8[Golgi] => GDP[Golgi] + KLMA 10516 M8 GNG G1[Golgi]  (Golgi)

3556. KLMA 10516 M8 GLNG Golgi N linked glycosylation II sec MPOLI complex
   GDP-alpha-D-mannose[Golgi] + KLMA 10516 M8 GNG G1[Golgi] => GDP[Golgi] + KLMA 10516 M8 GNG G2[Golgi]  (Golgi)

3557. KLMA 10516 M8 GLNG Golgi N linked glycosylation III sec MPoLII complex
   7.8 GDP-alpha-D-mannose[Golgi] + KLMA 10516 M8 GNG G2[Golgi] => 7.8 GDP[Golgi] + KLMA 10516 M8 GNG G3[Golgi]  (Golgi)

3558. KLMA 10516 M8 GLNG Golgi N linked glycosylation II sec Mnn1p Mnn2p Mnn5p complex
   GDP-alpha-D-mannose[Golgi] + KLMA 10516 M8 GNG G3[Golgi] => GDP[Golgi] + KLMA 10516 M8 GNG G4[Golgi]  (Golgi)

3559. KLMA_10516_M8_GNG_G4 Mature
   KLMA 10516 M8 GNG G4[Golgi] => KLMA 10516 M8 GNG G4 mature[Golgi]  (Golgi)

3560. KLMA 10518 OG M1 M9 ERAD2B
   KLMA_10518_OG_M1_M9_misf => KLMA_10518_OG_M1_M9_misf_G1  (endoplasmic reticulum)

3561. KLMA 10518 OG M1 M9 GPImisfoldII
   KLMA_10518_OG_M1_M9_misf_G3 => KLMA_10518_OG_M1_M9_misf_G4  (endoplasmic reticulum)

3562. KLMA_10518_OG_M1_M9_Survaliancecplx formation of misfoled protein_Yos9p_Hrd3p_Hrd1p_Usa1p_Der1p
   KLMA_10518_OG_M1_M9_misf_G4 => KLMA_10518_OG_M1_M9_misf_G5  (endoplasmic reticulum)

3563. KLMA_10518_degradation_misfolding_c
   KLMA 10518 misfolding => KLMA 10518 subunit  (cytoplasm)

3564. r_KLMA_10518_subunit_degradation
   700 ATP + 700 H2O + KLMA 10518 subunit => 700 H+ + 700 ADP + 700 phosphate + 40 L-glycine + 54 L-serine + 17 L-glutamate + 17 L-glutamine + 41 L-aspartate + 27 L-alanine + 50 L-asparagine + 12 L-arginine + 39 L-threonine + L-cysteine + 15 L-tryptophan + 6 L-methionine + 33 L-leucine + 38 L-valine + 21 L-isoleucine + 23 L-lysine + 26 L-proline + 13 L-histidine + 36 L-phenylalanine + 31 L-tyrosine  (cytoplasm)

3565. KLMA 10518 OG M1 M9 cycle accumulation
   KLMA_10518_OG_M1_M9_misf => KLMA_10518_OG_M1_M9_misf2  (endoplasmic reticulum)

3566. KLMA 10518 OG M1 M8 GLNG Golgi N linked glycosylation I sec Och1p complex
   12 GDP-alpha-D-mannose[Golgi] + KLMA 10518 OG M1 M8[Golgi] => 12 GDP[Golgi] + KLMA 10518 OG M1 M8 GNG G1[Golgi]  (Golgi)

3567. KLMA 10518 OG M1 M8 GLNG Golgi N linked glycosylation II sec MPOLI complex
   12 GDP-alpha-D-mannose[Golgi] + KLMA 10518 OG M1 M8 GNG G1[Golgi] => 12 GDP[Golgi] + KLMA 10518 OG M1 M8 GNG G2[Golgi]  (Golgi)

3568. KLMA 10518 OG M1 M8 GLNG Golgi N linked glycosylation III sec MPoLII complex
   93.6 GDP-alpha-D-mannose[Golgi] + KLMA 10518 OG M1 M8 GNG G2[Golgi] => 93.6 GDP[Golgi] + KLMA 10518 OG M1 M8 GNG G3[Golgi]  (Golgi)

3569. KLMA 10518 OG M1 M8 GLNG Golgi N linked glycosylation II sec Mnn1p Mnn2p Mnn5p complex
   12 GDP-alpha-D-mannose[Golgi] + KLMA 10518 OG M1 M8 GNG G3[Golgi] => 12 GDP[Golgi] + KLMA 10518 OG M1 M8 GNG G4[Golgi]  (Golgi)

3570. KLMA 10518 OG M1 M8 GNG G4 GLOG Golgi O linked manosylation I sec Kre2p ktr1p ktr3p complex
   3 GDP-alpha-D-mannose[Golgi] + KLMA 10518 OG M1 M8 GNG G4[Golgi] => 3 GDP[Golgi] + KLMA 10518 OG M1 M8 GNG G4 GOG G1[Golgi]  (Golgi)

3571. KLMA 10518 OG M1 M8 GNG G4 GLOG Golgi O linked manosylation II sec Mnn1p complex
   2 GDP-alpha-D-mannose[Golgi] + KLMA 10518 OG M1 M8 GNG G4 GOG G1[Golgi] => 2 GDP[Golgi] + KLMA 10518 OG M1 M8 GNG G4 GOG G2[Golgi]  (Golgi)

3572. KLMA_10518_OG_M1_M8_GNG_G4_GOG_G2 Mature
   KLMA 10518 OG M1 M8 GNG G4 GOG G2[Golgi] => KLMA 10518 OG M1 M8 GNG G4 GOG G2 mature[Golgi]  (Golgi)

3573. KLMA_10519_ERAD2B
   KLMA_10519_misf => KLMA_10519_misf_G1  (endoplasmic reticulum)

3574. KLMA_10519_ER no real function3
   KLMA_10519_misf_G1 => KLMA_10519_misf_G2  (endoplasmic reticulum)

3575. KLMA_10519_ER no real function4
   KLMA_10519_misf_G2 => KLMA_10519_misf_G3  (endoplasmic reticulum)

3576. KLMA 10519 GPImisfoldII
   KLMA_10519_misf_G3 => KLMA_10519_misf_G4  (endoplasmic reticulum)

3577. KLMA_10519_Survaliancecplx formation of misfoled protein_Yos9p_Hrd3p_Hrd1p_Usa1p_Der1p
   KLMA_10519_misf_G4 => KLMA_10519_misf_G5  (endoplasmic reticulum)

3578. KLMA 10519 ERAD sec Dsk2p Rad23p Uba1p complex
   KLMA 10519 misf G6 => KLMA 10519 misfolding  (cytoplasm)

3579. KLMA_10519_degradation_misfolding_c
   KLMA 10519 misfolding => KLMA 10519 subunit  (cytoplasm)

3580. r_KLMA_10519_subunit_degradation
   759 ATP + 759 H2O + KLMA 10519 subunit => 759 H+ + 759 ADP + 759 phosphate + 33 L-glycine + 52 L-serine + 17 L-glutamate + 18 L-glutamine + 17 L-aspartate + 49 L-alanine + 10 L-asparagine + 23 L-arginine + 39 L-threonine + 7 L-cysteine + 19 L-tryptophan + 14 L-methionine + 60 L-leucine + 56 L-valine + 49 L-isoleucine + 24 L-lysine + 20 L-proline + 13 L-histidine + 37 L-phenylalanine + 28 L-tyrosine  (cytoplasm)

3581. KLMA_10519_cycle_accumulation
   KLMA_10519_misf => KLMA_10519_misf2  (endoplasmic reticulum)

3582. KLMA_10519 Mature
   KLMA_10519[Golgi] => KLMA 10519 mature[Golgi]  (Golgi)

3583. KLMA 10527 OG M1 M9 ERAD2B
   KLMA_10527_OG_M1_M9_misf => KLMA_10527_OG_M1_M9_misf_G1  (endoplasmic reticulum)

3584. KLMA 10527 OG M1 M9 GPImisfoldII
   KLMA_10527_OG_M1_M9_misf_G3 => KLMA_10527_OG_M1_M9_misf_G4  (endoplasmic reticulum)

3585. KLMA_10527_OG_M1_M9_Survaliancecplx formation of misfoled protein_Yos9p_Hrd3p_Hrd1p_Usa1p_Der1p
   KLMA_10527_OG_M1_M9_misf_G4 => KLMA_10527_OG_M1_M9_misf_G5  (endoplasmic reticulum)

3586. KLMA_10527_degradation_misfolding_c
   KLMA 10527 misfolding => KLMA 10527 subunit  (cytoplasm)

3587. r_KLMA_10527_subunit_degradation
   445 ATP + 445 H2O + KLMA 10527 subunit => 445 H+ + 445 ADP + 445 phosphate + 13 L-glycine + 20 L-serine + 23 L-glutamate + 36 L-glutamine + 28 L-aspartate + 15 L-alanine + 23 L-asparagine + 14 L-arginine + 16 L-threonine + 2 L-cysteine + 7 L-methionine + 41 L-leucine + 19 L-valine + 18 L-isoleucine + 29 L-lysine + 12 L-proline + 5 L-histidine + 17 L-phenylalanine + 6 L-tyrosine  (cytoplasm)

3588. KLMA 10527 OG M1 M9 cycle accumulation
   KLMA_10527_OG_M1_M9_misf => KLMA_10527_OG_M1_M9_misf2  (endoplasmic reticulum)

3589. KLMA 10527 OG M1 M8 GLNG Golgi N linked glycosylation I sec Och1p complex
   GDP-alpha-D-mannose[Golgi] + KLMA 10527 OG M1 M8[Golgi] => GDP[Golgi] + KLMA 10527 OG M1 M8 GNG G1[Golgi]  (Golgi)

3590. KLMA 10527 OG M1 M8 GLNG Golgi N linked glycosylation II sec MPOLI complex
   GDP-alpha-D-mannose[Golgi] + KLMA 10527 OG M1 M8 GNG G1[Golgi] => GDP[Golgi] + KLMA 10527 OG M1 M8 GNG G2[Golgi]  (Golgi)

3591. KLMA 10527 OG M1 M8 GLNG Golgi N linked glycosylation III sec MPoLII complex
   7.8 GDP-alpha-D-mannose[Golgi] + KLMA 10527 OG M1 M8 GNG G2[Golgi] => 7.8 GDP[Golgi] + KLMA 10527 OG M1 M8 GNG G3[Golgi]  (Golgi)

3592. KLMA 10527 OG M1 M8 GLNG Golgi N linked glycosylation II sec Mnn1p Mnn2p Mnn5p complex
   GDP-alpha-D-mannose[Golgi] + KLMA 10527 OG M1 M8 GNG G3[Golgi] => GDP[Golgi] + KLMA 10527 OG M1 M8 GNG G4[Golgi]  (Golgi)

3593. KLMA 10527 OG M1 M8 GNG G4 GLOG Golgi O linked manosylation I sec Kre2p ktr1p ktr3p complex
   3 GDP-alpha-D-mannose[Golgi] + KLMA 10527 OG M1 M8 GNG G4[Golgi] => 3 GDP[Golgi] + KLMA 10527 OG M1 M8 GNG G4 GOG G1[Golgi]  (Golgi)

3594. KLMA 10527 OG M1 M8 GNG G4 GLOG Golgi O linked manosylation II sec Mnn1p complex
   2 GDP-alpha-D-mannose[Golgi] + KLMA 10527 OG M1 M8 GNG G4 GOG G1[Golgi] => 2 GDP[Golgi] + KLMA 10527 OG M1 M8 GNG G4 GOG G2[Golgi]  (Golgi)

3595. KLMA_10527_OG_M1_M8_GNG_G4_GOG_G2 Mature
   KLMA 10527 OG M1 M8 GNG G4 GOG G2[Golgi] => KLMA 10527 OG M1 M8 GNG G4 GOG G2 mature[Golgi]  (Golgi)

3596. KLMA_10532_ERAD2B
   KLMA_10532_misf => KLMA_10532_misf_G1  (endoplasmic reticulum)

3597. KLMA_10532_ER no real function3
   KLMA_10532_misf_G1 => KLMA_10532_misf_G2  (endoplasmic reticulum)

3598. KLMA_10532_ER no real function4
   KLMA_10532_misf_G2 => KLMA_10532_misf_G3  (endoplasmic reticulum)

3599. KLMA 10532 GPImisfoldII
   KLMA_10532_misf_G3 => KLMA_10532_misf_G4  (endoplasmic reticulum)

3600. KLMA_10532_Survaliancecplx formation of misfoled protein_Yos9p_Hrd3p_Hrd1p_Usa1p_Der1p
   KLMA_10532_misf_G4 => KLMA_10532_misf_G5  (endoplasmic reticulum)

3601. KLMA 10532 ERAD sec Dsk2p Rad23p Uba1p complex
   KLMA 10532 misf G6 => KLMA 10532 misfolding  (cytoplasm)

3602. KLMA_10532_degradation_misfolding_c
   KLMA 10532 misfolding => KLMA 10532 subunit  (cytoplasm)

3603. r_KLMA_10532_subunit_degradation
   768 ATP + 768 H2O + KLMA 10532 subunit => 768 H+ + 768 ADP + 768 phosphate + 52 L-glycine + 53 L-serine + 22 L-glutamate + 10 L-glutamine + 23 L-aspartate + 36 L-alanine + 17 L-asparagine + 25 L-arginine + 24 L-threonine + 12 L-cysteine + 14 L-tryptophan + 17 L-methionine + 62 L-leucine + 55 L-valine + 57 L-isoleucine + 27 L-lysine + 20 L-proline + 11 L-histidine + 38 L-phenylalanine + 17 L-tyrosine  (cytoplasm)

3604. KLMA_10532_cycle_accumulation
   KLMA_10532_misf => KLMA_10532_misf2  (endoplasmic reticulum)

3605. KLMA_10532 Mature
   KLMA_10532[Golgi] => KLMA 10532 mature[Golgi]  (Golgi)

3606. KLMA 10545 M9 ERAD2B
   KLMA_10545_M9_misf => KLMA_10545_M9_misf_G1  (endoplasmic reticulum)

3607. KLMA 10545 M9 GPImisfoldII
   KLMA_10545_M9_misf_G3 => KLMA_10545_M9_misf_G4  (endoplasmic reticulum)

3608. KLMA_10545_M9_Survaliancecplx formation of misfoled protein_Yos9p_Hrd3p_Hrd1p_Usa1p_Der1p
   KLMA_10545_M9_misf_G4 => KLMA_10545_M9_misf_G5  (endoplasmic reticulum)

3609. KLMA_10545_degradation_misfolding_c
   KLMA 10545 misfolding => KLMA 10545 subunit  (cytoplasm)

3610. r_KLMA_10545_subunit_degradation
   695 ATP + 695 H2O + KLMA 10545 subunit => 695 H+ + 695 ADP + 695 phosphate + 46 L-glycine + 47 L-serine + 23 L-glutamate + 17 L-glutamine + 17 L-aspartate + 38 L-alanine + 21 L-asparagine + 13 L-arginine + 25 L-threonine + 10 L-cysteine + 12 L-tryptophan + 18 L-methionine + 46 L-leucine + 47 L-valine + 45 L-isoleucine + 27 L-lysine + 23 L-proline + 8 L-histidine + 36 L-phenylalanine + 17 L-tyrosine  (cytoplasm)

3611. KLMA 10545 M9 cycle accumulation
   KLMA_10545_M9_misf => KLMA_10545_M9_misf2  (endoplasmic reticulum)

3612. KLMA 10545 M8 GLNG Golgi N linked glycosylation I sec Och1p complex
   GDP-alpha-D-mannose[Golgi] + KLMA 10545 M8[Golgi] => GDP[Golgi] + KLMA 10545 M8 GNG G1[Golgi]  (Golgi)

3613. KLMA 10545 M8 GLNG Golgi N linked glycosylation II sec MPOLI complex
   GDP-alpha-D-mannose[Golgi] + KLMA 10545 M8 GNG G1[Golgi] => GDP[Golgi] + KLMA 10545 M8 GNG G2[Golgi]  (Golgi)

3614. KLMA 10545 M8 GLNG Golgi N linked glycosylation III sec MPoLII complex
   7.8 GDP-alpha-D-mannose[Golgi] + KLMA 10545 M8 GNG G2[Golgi] => 7.8 GDP[Golgi] + KLMA 10545 M8 GNG G3[Golgi]  (Golgi)

3615. KLMA 10545 M8 GLNG Golgi N linked glycosylation II sec Mnn1p Mnn2p Mnn5p complex
   GDP-alpha-D-mannose[Golgi] + KLMA 10545 M8 GNG G3[Golgi] => GDP[Golgi] + KLMA 10545 M8 GNG G4[Golgi]  (Golgi)

3616. KLMA_10545_M8_GNG_G4 Mature
   KLMA 10545 M8 GNG G4[Golgi] => KLMA 10545 M8 GNG G4 mature[Golgi]  (Golgi)

3617. KLMA 10546 M9 ERAD2B
   KLMA_10546_M9_misf => KLMA_10546_M9_misf_G1  (endoplasmic reticulum)

3618. KLMA 10546 M9 GPImisfoldII
   KLMA_10546_M9_misf_G3 => KLMA_10546_M9_misf_G4  (endoplasmic reticulum)

3619. KLMA_10546_M9_Survaliancecplx formation of misfoled protein_Yos9p_Hrd3p_Hrd1p_Usa1p_Der1p
   KLMA_10546_M9_misf_G4 => KLMA_10546_M9_misf_G5  (endoplasmic reticulum)

3620. KLMA_10546_degradation_misfolding_c
   KLMA 10546 misfolding => KLMA 10546 subunit  (cytoplasm)

3621. r_KLMA_10546_subunit_degradation
   715 ATP + 715 H2O + KLMA 10546 subunit => 715 H+ + 715 ADP + 715 phosphate + 50 L-glycine + 47 L-serine + 19 L-glutamate + 19 L-glutamine + 18 L-aspartate + 42 L-alanine + 28 L-asparagine + 18 L-arginine + 30 L-threonine + 9 L-cysteine + 12 L-tryptophan + 21 L-methionine + 40 L-leucine + 36 L-valine + 49 L-isoleucine + 25 L-lysine + 24 L-proline + 9 L-histidine + 35 L-phenylalanine + 20 L-tyrosine  (cytoplasm)

3622. KLMA 10546 M9 cycle accumulation
   KLMA_10546_M9_misf => KLMA_10546_M9_misf2  (endoplasmic reticulum)

3623. KLMA 10546 M8 GLNG Golgi N linked glycosylation I sec Och1p complex
   2 GDP-alpha-D-mannose[Golgi] + KLMA 10546 M8[Golgi] => 2 GDP[Golgi] + KLMA 10546 M8 GNG G1[Golgi]  (Golgi)

3624. KLMA 10546 M8 GLNG Golgi N linked glycosylation II sec MPOLI complex
   2 GDP-alpha-D-mannose[Golgi] + KLMA 10546 M8 GNG G1[Golgi] => 2 GDP[Golgi] + KLMA 10546 M8 GNG G2[Golgi]  (Golgi)

3625. KLMA 10546 M8 GLNG Golgi N linked glycosylation III sec MPoLII complex
   15.6 GDP-alpha-D-mannose[Golgi] + KLMA 10546 M8 GNG G2[Golgi] => 15.6 GDP[Golgi] + KLMA 10546 M8 GNG G3[Golgi]  (Golgi)

3626. KLMA 10546 M8 GLNG Golgi N linked glycosylation II sec Mnn1p Mnn2p Mnn5p complex
   2 GDP-alpha-D-mannose[Golgi] + KLMA 10546 M8 GNG G3[Golgi] => 2 GDP[Golgi] + KLMA 10546 M8 GNG G4[Golgi]  (Golgi)

3627. KLMA_10546_M8_GNG_G4 Mature
   KLMA 10546 M8 GNG G4[Golgi] => KLMA 10546 M8 GNG G4 mature[Golgi]  (Golgi)

3628. KLMA 10547 OG M1 M9 ERAD2B
   KLMA_10547_OG_M1_M9_misf => KLMA_10547_OG_M1_M9_misf_G1  (endoplasmic reticulum)

3629. KLMA 10547 OG M1 M9 GPImisfoldII
   KLMA_10547_OG_M1_M9_misf_G3 => KLMA_10547_OG_M1_M9_misf_G4  (endoplasmic reticulum)

3630. KLMA_10547_OG_M1_M9_Survaliancecplx formation of misfoled protein_Yos9p_Hrd3p_Hrd1p_Usa1p_Der1p
   KLMA_10547_OG_M1_M9_misf_G4 => KLMA_10547_OG_M1_M9_misf_G5  (endoplasmic reticulum)

3631. KLMA_10547_degradation_misfolding_c
   KLMA 10547 misfolding => KLMA 10547 subunit  (cytoplasm)

3632. r_KLMA_10547_subunit_degradation
   703 ATP + 703 H2O + KLMA 10547 subunit => 703 H+ + 703 ADP + 703 phosphate + 50 L-glycine + 48 L-serine + 20 L-glutamate + 19 L-glutamine + 21 L-aspartate + 41 L-alanine + 27 L-asparagine + 17 L-arginine + 26 L-threonine + 11 L-cysteine + 12 L-tryptophan + 23 L-methionine + 42 L-leucine + 36 L-valine + 48 L-isoleucine + 22 L-lysine + 22 L-proline + 5 L-histidine + 35 L-phenylalanine + 17 L-tyrosine  (cytoplasm)

3633. KLMA 10547 OG M1 M9 cycle accumulation
   KLMA_10547_OG_M1_M9_misf => KLMA_10547_OG_M1_M9_misf2  (endoplasmic reticulum)

3634. KLMA 10547 OG M1 M8 GLNG Golgi N linked glycosylation I sec Och1p complex
   GDP-alpha-D-mannose[Golgi] + KLMA 10547 OG M1 M8[Golgi] => GDP[Golgi] + KLMA 10547 OG M1 M8 GNG G1[Golgi]  (Golgi)

3635. KLMA 10547 OG M1 M8 GLNG Golgi N linked glycosylation II sec MPOLI complex
   GDP-alpha-D-mannose[Golgi] + KLMA 10547 OG M1 M8 GNG G1[Golgi] => GDP[Golgi] + KLMA 10547 OG M1 M8 GNG G2[Golgi]  (Golgi)

3636. KLMA 10547 OG M1 M8 GLNG Golgi N linked glycosylation III sec MPoLII complex
   7.8 GDP-alpha-D-mannose[Golgi] + KLMA 10547 OG M1 M8 GNG G2[Golgi] => 7.8 GDP[Golgi] + KLMA 10547 OG M1 M8 GNG G3[Golgi]  (Golgi)

3637. KLMA 10547 OG M1 M8 GLNG Golgi N linked glycosylation II sec Mnn1p Mnn2p Mnn5p complex
   GDP-alpha-D-mannose[Golgi] + KLMA 10547 OG M1 M8 GNG G3[Golgi] => GDP[Golgi] + KLMA 10547 OG M1 M8 GNG G4[Golgi]  (Golgi)

3638. KLMA 10547 OG M1 M8 GNG G4 GLOG Golgi O linked manosylation I sec Kre2p ktr1p ktr3p complex
   3 GDP-alpha-D-mannose[Golgi] + KLMA 10547 OG M1 M8 GNG G4[Golgi] => 3 GDP[Golgi] + KLMA 10547 OG M1 M8 GNG G4 GOG G1[Golgi]  (Golgi)

3639. KLMA 10547 OG M1 M8 GNG G4 GLOG Golgi O linked manosylation II sec Mnn1p complex
   2 GDP-alpha-D-mannose[Golgi] + KLMA 10547 OG M1 M8 GNG G4 GOG G1[Golgi] => 2 GDP[Golgi] + KLMA 10547 OG M1 M8 GNG G4 GOG G2[Golgi]  (Golgi)

3640. KLMA_10547_OG_M1_M8_GNG_G4_GOG_G2 Mature
   KLMA 10547 OG M1 M8 GNG G4 GOG G2[Golgi] => KLMA 10547 OG M1 M8 GNG G4 GOG G2 mature[Golgi]  (Golgi)

3641. KLMA 10559 OG M1 M9 ERAD2B
   KLMA_10559_OG_M1_M9_misf => KLMA_10559_OG_M1_M9_misf_G1  (endoplasmic reticulum)

3642. KLMA 10559 OG M1 M9 GPImisfoldII
   KLMA_10559_OG_M1_M9_misf_G3 => KLMA_10559_OG_M1_M9_misf_G4  (endoplasmic reticulum)

3643. KLMA_10559_OG_M1_M9_Survaliancecplx formation of misfoled protein_Yos9p_Hrd3p_Hrd1p_Usa1p_Der1p
   KLMA_10559_OG_M1_M9_misf_G4 => KLMA_10559_OG_M1_M9_misf_G5  (endoplasmic reticulum)

3644. KLMA_10559_degradation_misfolding_c
   KLMA 10559 misfolding => KLMA 10559 subunit  (cytoplasm)

3645. r_KLMA_10559_subunit_degradation
   803 ATP + 803 H2O + KLMA 10559 subunit => 803 H+ + 803 ADP + 803 phosphate + 29 L-glycine + 54 L-serine + 27 L-glutamate + 19 L-glutamine + 52 L-aspartate + 26 L-alanine + 33 L-asparagine + 22 L-arginine + 46 L-threonine + 3 L-cysteine + 14 L-tryptophan + 13 L-methionine + 53 L-leucine + 38 L-valine + 42 L-isoleucine + 37 L-lysine + 41 L-proline + 19 L-histidine + 29 L-phenylalanine + 22 L-tyrosine  (cytoplasm)

3646. KLMA 10559 OG M1 M9 cycle accumulation
   KLMA_10559_OG_M1_M9_misf => KLMA_10559_OG_M1_M9_misf2  (endoplasmic reticulum)

3647. KLMA 10559 OG M1 M8 GLNG Golgi N linked glycosylation I sec Och1p complex
   5 GDP-alpha-D-mannose[Golgi] + KLMA 10559 OG M1 M8[Golgi] => 5 GDP[Golgi] + KLMA 10559 OG M1 M8 GNG G1[Golgi]  (Golgi)

3648. KLMA 10559 OG M1 M8 GLNG Golgi N linked glycosylation II sec MPOLI complex
   5 GDP-alpha-D-mannose[Golgi] + KLMA 10559 OG M1 M8 GNG G1[Golgi] => 5 GDP[Golgi] + KLMA 10559 OG M1 M8 GNG G2[Golgi]  (Golgi)

3649. KLMA 10559 OG M1 M8 GLNG Golgi N linked glycosylation III sec MPoLII complex
   39 GDP-alpha-D-mannose[Golgi] + KLMA 10559 OG M1 M8 GNG G2[Golgi] => 39 GDP[Golgi] + KLMA 10559 OG M1 M8 GNG G3[Golgi]  (Golgi)

3650. KLMA 10559 OG M1 M8 GLNG Golgi N linked glycosylation II sec Mnn1p Mnn2p Mnn5p complex
   5 GDP-alpha-D-mannose[Golgi] + KLMA 10559 OG M1 M8 GNG G3[Golgi] => 5 GDP[Golgi] + KLMA 10559 OG M1 M8 GNG G4[Golgi]  (Golgi)

3651. KLMA 10559 OG M1 M8 GNG G4 GLOG Golgi O linked manosylation I sec Kre2p ktr1p ktr3p complex
   9 GDP-alpha-D-mannose[Golgi] + KLMA 10559 OG M1 M8 GNG G4[Golgi] => 9 GDP[Golgi] + KLMA 10559 OG M1 M8 GNG G4 GOG G1[Golgi]  (Golgi)

3652. KLMA 10559 OG M1 M8 GNG G4 GLOG Golgi O linked manosylation II sec Mnn1p complex
   6 GDP-alpha-D-mannose[Golgi] + KLMA 10559 OG M1 M8 GNG G4 GOG G1[Golgi] => 6 GDP[Golgi] + KLMA 10559 OG M1 M8 GNG G4 GOG G2[Golgi]  (Golgi)

3653. KLMA_10559_OG_M1_M8_GNG_G4_GOG_G2 Mature
   KLMA 10559 OG M1 M8 GNG G4 GOG G2[Golgi] => KLMA 10559 OG M1 M8 GNG G4 GOG G2 mature[Golgi]  (Golgi)

3654. KLMA_10564 folding into m
   KLMA 10564 peptide => KLMA 10564 folding  (mitochondrion)

3655. KLMA_10564 Misfolding
   KLMA 10564 folding => KLMA 10564 misfolding  (mitochondrion)

3656. KLMA_10564 Misfolding
   KLMA 10564 misfolding => KLMA 10564 subunit  (mitochondrion)

3657. KLMA_10581 folding into mm
   KLMA_10581_peptide => KLMA_10581_folding  (mitochondrial membrane)

3658. KLMA_10581 Misfolding
   KLMA_10581_folding => KLMA_10581_misfolding  (mitochondrial membrane)

3659. KLMA_10581 Misfolding
   KLMA_10581_misfolding => KLMA_10581_subunit  (mitochondrial membrane)

3660. KLMA_10598_ERAD2B
   KLMA_10598_misf => KLMA_10598_misf_G1  (endoplasmic reticulum)

3661. KLMA_10598_ER no real function3
   KLMA_10598_misf_G1 => KLMA_10598_misf_G2  (endoplasmic reticulum)

3662. KLMA_10598_ER no real function4
   KLMA_10598_misf_G2 => KLMA_10598_misf_G3  (endoplasmic reticulum)

3663. KLMA 10598 GPImisfoldII
   KLMA_10598_misf_G3 => KLMA_10598_misf_G4  (endoplasmic reticulum)

3664. KLMA 10598 sec Cue1p Ubc6p Ubc7p Hrd1p Hrd3p Der1p complex
   KLMA_10598_misf_G4 => KLMA_10598_misf_G5  (endoplasmic reticulum)

3665. KLMA_10598_ERADM2_sec_Cue1p_Ubc6p_Ubc7p_Doa10p_complex
   KLMA_10598_misf_G4 => KLMA_10598_misf_G5  (endoplasmic reticulum)

3666. KLMA 10598 ERAD sec Dsk2p Rad23p Uba1p complex
   KLMA 10598 misf G6 => KLMA 10598 misfolding  (cytoplasm)

3667. KLMA_10598_degradation_misfolding_c
   KLMA 10598 misfolding => KLMA 10598 subunit  (cytoplasm)

3668. r_KLMA_10598_subunit_degradation
   274 ATP + 274 H2O + KLMA 10598 subunit => 274 H+ + 274 ADP + 274 phosphate + 14 L-glycine + 8 L-serine + 7 L-glutamate + 8 L-glutamine + 8 L-aspartate + 13 L-alanine + 8 L-asparagine + 11 L-arginine + 11 L-threonine + L-cysteine + 8 L-tryptophan + 5 L-methionine + 32 L-leucine + 8 L-valine + 26 L-isoleucine + 8 L-lysine + 9 L-proline + 4 L-histidine + 16 L-phenylalanine + 7 L-tyrosine  (cytoplasm)

3669. KLMA_10598_cycle_accumulation
   KLMA_10598_misf => KLMA_10598_misf2  (endoplasmic reticulum)

3670. KLMA_10598 Mature
   KLMA_10598[Golgi] => KLMA 10598 mature[Golgi]  (Golgi)

3671. KLMA_10598_mature_GLER3_final demand
   KLMA_10598_mature => KLMA_10598_folding  (endoplasmic reticulum)

3672. KLMA 10599 OG M1 M9 ERAD2B
   KLMA_10599_OG_M1_M9_misf => KLMA_10599_OG_M1_M9_misf_G1  (endoplasmic reticulum)

3673. KLMA 10599 OG M1 M9 GPImisfoldII
   KLMA_10599_OG_M1_M9_misf_G3 => KLMA_10599_OG_M1_M9_misf_G4  (endoplasmic reticulum)

3674. KLMA 10599 OG M1 M9 sec Cue1p Ubc6p Ubc7p Hrd1p Hrd3p Der1p complex
   KLMA_10599_OG_M1_M9_misf_G4 => KLMA_10599_OG_M1_M9_misf_G5  (endoplasmic reticulum)

3675. KLMA 10599 OG M1 M9 ERADM2 sec Cue1p Ubc6p Ubc7p Doa10p complex
   KLMA_10599_OG_M1_M9_misf_G4 => KLMA_10599_OG_M1_M9_misf_G5  (endoplasmic reticulum)

3676. KLMA_10599_degradation_misfolding_c
   KLMA 10599 misfolding => KLMA 10599 subunit  (cytoplasm)

3677. r_KLMA_10599_subunit_degradation
   703 ATP + 703 H2O + KLMA 10599 subunit => 703 H+ + 703 ADP + 703 phosphate + 41 L-glycine + 36 L-serine + 29 L-glutamate + 14 L-glutamine + 31 L-aspartate + 34 L-alanine + 14 L-asparagine + 34 L-arginine + 30 L-threonine + 10 L-cysteine + 4 L-tryptophan + 14 L-methionine + 55 L-leucine + 31 L-valine + 37 L-isoleucine + 38 L-lysine + 26 L-proline + 11 L-histidine + 29 L-phenylalanine + 24 L-tyrosine  (cytoplasm)

3678. KLMA 10599 OG M1 M9 cycle accumulation
   KLMA_10599_OG_M1_M9_misf => KLMA_10599_OG_M1_M9_misf2  (endoplasmic reticulum)

3679. KLMA 10599 OG M1 M8 GLNG Golgi N linked glycosylation I sec Och1p complex
   3 GDP-alpha-D-mannose[Golgi] + KLMA 10599 OG M1 M8[Golgi] => 3 GDP[Golgi] + KLMA 10599 OG M1 M8 GNG G1[Golgi]  (Golgi)

3680. KLMA 10599 OG M1 M8 GLNG Golgi N linked glycosylation II sec MPOLI complex
   3 GDP-alpha-D-mannose[Golgi] + KLMA 10599 OG M1 M8 GNG G1[Golgi] => 3 GDP[Golgi] + KLMA 10599 OG M1 M8 GNG G2[Golgi]  (Golgi)

3681. KLMA 10599 OG M1 M8 GLNG Golgi N linked glycosylation III sec MPoLII complex
   23.4 GDP-alpha-D-mannose[Golgi] + KLMA 10599 OG M1 M8 GNG G2[Golgi] => 23.4 GDP[Golgi] + KLMA 10599 OG M1 M8 GNG G3[Golgi]  (Golgi)

3682. KLMA 10599 OG M1 M8 GLNG Golgi N linked glycosylation II sec Mnn1p Mnn2p Mnn5p complex
   3 GDP-alpha-D-mannose[Golgi] + KLMA 10599 OG M1 M8 GNG G3[Golgi] => 3 GDP[Golgi] + KLMA 10599 OG M1 M8 GNG G4[Golgi]  (Golgi)

3683. KLMA 10599 OG M1 M8 GNG G4 GLOG Golgi O linked manosylation I sec Kre2p ktr1p ktr3p complex
   3 GDP-alpha-D-mannose[Golgi] + KLMA 10599 OG M1 M8 GNG G4[Golgi] => 3 GDP[Golgi] + KLMA 10599 OG M1 M8 GNG G4 GOG G1[Golgi]  (Golgi)

3684. KLMA 10599 OG M1 M8 GNG G4 GLOG Golgi O linked manosylation II sec Mnn1p complex
   2 GDP-alpha-D-mannose[Golgi] + KLMA 10599 OG M1 M8 GNG G4 GOG G1[Golgi] => 2 GDP[Golgi] + KLMA 10599 OG M1 M8 GNG G4 GOG G2[Golgi]  (Golgi)

3685. KLMA_10599_OG_M1_M8_GNG_G4_GOG_G2 Mature
   KLMA 10599 OG M1 M8 GNG G4 GOG G2[Golgi] => KLMA 10599 OG M1 M8 GNG G4 GOG G2 mature[Golgi]  (Golgi)

3686. KLMA_10599_OG_M1_M8_GNG_G4_GOG_G2_mature_GLER3_final demand
   KLMA_10599_mature => KLMA_10599_folding  (endoplasmic reticulum)

3687. KLMA_10621 folding into m
   KLMA 10621 peptide => KLMA 10621 folding  (mitochondrion)

3688. KLMA_10621 Misfolding
   KLMA 10621 folding => KLMA 10621 misfolding  (mitochondrion)

3689. KLMA_10621 Misfolding
   KLMA 10621 misfolding => KLMA 10621 subunit  (mitochondrion)

3690. KLMA_10626 folding into m
   KLMA 10626 peptide => KLMA 10626 folding  (mitochondrion)

3691. KLMA_10626 Misfolding
   KLMA 10626 folding => KLMA 10626 misfolding  (mitochondrion)

3692. KLMA_10626 Misfolding
   KLMA 10626 misfolding => KLMA 10626 subunit  (mitochondrion)

3693. KLMA 10635 M9 ERAD2B
   KLMA_10635_M9_misf => KLMA_10635_M9_misf_G1  (endoplasmic reticulum)

3694. KLMA 10635 M9 GPImisfoldII
   KLMA_10635_M9_misf_G3 => KLMA_10635_M9_misf_G4  (endoplasmic reticulum)

3695. KLMA_10635_M9_Survaliancecplx formation of misfoled protein_Yos9p_Hrd3p_Hrd1p_Usa1p_Der1p
   KLMA_10635_M9_misf_G4 => KLMA_10635_M9_misf_G5  (endoplasmic reticulum)

3696. KLMA_10635_degradation_misfolding_c
   KLMA 10635 misfolding => KLMA 10635 subunit  (cytoplasm)

3697. r_KLMA_10635_subunit_degradation
   689 ATP + 689 H2O + KLMA 10635 subunit => 689 H+ + 689 ADP + 689 phosphate + 34 L-glycine + 39 L-serine + 22 L-glutamate + 11 L-glutamine + 22 L-aspartate + 40 L-alanine + 21 L-asparagine + 18 L-arginine + 27 L-threonine + 10 L-cysteine + 10 L-tryptophan + 18 L-methionine + 56 L-leucine + 38 L-valine + 46 L-isoleucine + 33 L-lysine + 16 L-proline + 13 L-histidine + 40 L-phenylalanine + 17 L-tyrosine  (cytoplasm)

3698. KLMA 10635 M9 cycle accumulation
   KLMA_10635_M9_misf => KLMA_10635_M9_misf2  (endoplasmic reticulum)

3699. KLMA 10635 M8 GLNG Golgi N linked glycosylation I sec Och1p complex
   3 GDP-alpha-D-mannose[Golgi] + KLMA 10635 M8[Golgi] => 3 GDP[Golgi] + KLMA 10635 M8 GNG G1[Golgi]  (Golgi)

3700. KLMA 10635 M8 GLNG Golgi N linked glycosylation II sec MPOLI complex
   3 GDP-alpha-D-mannose[Golgi] + KLMA 10635 M8 GNG G1[Golgi] => 3 GDP[Golgi] + KLMA 10635 M8 GNG G2[Golgi]  (Golgi)

3701. KLMA 10635 M8 GLNG Golgi N linked glycosylation III sec MPoLII complex
   23.4 GDP-alpha-D-mannose[Golgi] + KLMA 10635 M8 GNG G2[Golgi] => 23.4 GDP[Golgi] + KLMA 10635 M8 GNG G3[Golgi]  (Golgi)

3702. KLMA 10635 M8 GLNG Golgi N linked glycosylation II sec Mnn1p Mnn2p Mnn5p complex
   3 GDP-alpha-D-mannose[Golgi] + KLMA 10635 M8 GNG G3[Golgi] => 3 GDP[Golgi] + KLMA 10635 M8 GNG G4[Golgi]  (Golgi)

3703. KLMA_10635_M8_GNG_G4 Mature
   KLMA 10635 M8 GNG G4[Golgi] => KLMA 10635 M8 GNG G4 mature[Golgi]  (Golgi)

3704. KLMA_10640 folding into p
   KLMA 10640 peptide => KLMA 10640 folding  (peroxisome)

3705. KLMA_10640 Misfolding
   KLMA 10640 folding => KLMA 10640 misfolding  (peroxisome)

3706. KLMA_10640 Misfolding
   KLMA 10640 misfolding => KLMA 10640 subunit  (peroxisome)

3707. KLMA 10649 M9 ERAD2B
   KLMA_10649_M9_misf => KLMA_10649_M9_misf_G1  (endoplasmic reticulum)

3708. KLMA 10649 M9 GPImisfoldII
   KLMA_10649_M9_misf_G3 => KLMA_10649_M9_misf_G4  (endoplasmic reticulum)

3709. KLMA_10649_M9_Survaliancecplx formation of misfoled protein_Yos9p_Hrd3p_Hrd1p_Usa1p_Der1p
   KLMA_10649_M9_misf_G4 => KLMA_10649_M9_misf_G5  (endoplasmic reticulum)

3710. KLMA_10649_degradation_misfolding_c
   KLMA 10649 misfolding => KLMA 10649 subunit  (cytoplasm)

3711. r_KLMA_10649_subunit_degradation
   702 ATP + 702 H2O + KLMA 10649 subunit => 702 H+ + 702 ADP + 702 phosphate + 45 L-glycine + 39 L-serine + 32 L-glutamate + 18 L-glutamine + 38 L-aspartate + 27 L-alanine + 29 L-asparagine + 16 L-arginine + 33 L-threonine + 8 L-cysteine + 4 L-tryptophan + 12 L-methionine + 48 L-leucine + 41 L-valine + 39 L-isoleucine + 45 L-lysine + 19 L-proline + 12 L-histidine + 21 L-phenylalanine + 15 L-tyrosine  (cytoplasm)

3712. KLMA 10649 M9 cycle accumulation
   KLMA_10649_M9_misf => KLMA_10649_M9_misf2  (endoplasmic reticulum)

3713. KLMA 10649 M8 GLNG Golgi N linked glycosylation I sec Och1p complex
   6 GDP-alpha-D-mannose[Golgi] + KLMA 10649 M8[Golgi] => 6 GDP[Golgi] + KLMA 10649 M8 GNG G1[Golgi]  (Golgi)

3714. KLMA 10649 M8 GLNG Golgi N linked glycosylation II sec MPOLI complex
   6 GDP-alpha-D-mannose[Golgi] + KLMA 10649 M8 GNG G1[Golgi] => 6 GDP[Golgi] + KLMA 10649 M8 GNG G2[Golgi]  (Golgi)

3715. KLMA 10649 M8 GLNG Golgi N linked glycosylation III sec MPoLII complex
   46.8 GDP-alpha-D-mannose[Golgi] + KLMA 10649 M8 GNG G2[Golgi] => 46.8 GDP[Golgi] + KLMA 10649 M8 GNG G3[Golgi]  (Golgi)

3716. KLMA 10649 M8 GLNG Golgi N linked glycosylation II sec Mnn1p Mnn2p Mnn5p complex
   6 GDP-alpha-D-mannose[Golgi] + KLMA 10649 M8 GNG G3[Golgi] => 6 GDP[Golgi] + KLMA 10649 M8 GNG G4[Golgi]  (Golgi)

3717. KLMA_10649_M8_GNG_G4 Mature
   KLMA 10649 M8 GNG G4[Golgi] => KLMA 10649 M8 GNG G4 mature[Golgi]  (Golgi)

3718. KLMA_10653_ERAD2B
   KLMA_10653_misf => KLMA_10653_misf_G1  (endoplasmic reticulum)

3719. KLMA_10653_ER no real function3
   KLMA_10653_misf_G1 => KLMA_10653_misf_G2  (endoplasmic reticulum)

3720. KLMA_10653_ER no real function4
   KLMA_10653_misf_G2 => KLMA_10653_misf_G3  (endoplasmic reticulum)

3721. KLMA 10653 GPImisfoldII
   KLMA_10653_misf_G3 => KLMA_10653_misf_G4  (endoplasmic reticulum)

3722. KLMA_10653_Survaliancecplx formation of misfoled protein_Yos9p_Hrd3p_Hrd1p_Usa1p_Der1p
   KLMA_10653_misf_G4 => KLMA_10653_misf_G5  (endoplasmic reticulum)

3723. KLMA 10653 ERAD sec Dsk2p Rad23p Uba1p complex
   KLMA 10653 misf G6 => KLMA 10653 misfolding  (cytoplasm)

3724. KLMA_10653_degradation_misfolding_c
   KLMA 10653 misfolding => KLMA 10653 subunit  (cytoplasm)

3725. r_KLMA_10653_subunit_degradation
   1899 ATP + 1899 H2O + KLMA 10653 subunit => 1899 H+ + 1899 ADP + 1899 phosphate + 98 L-glycine + 124 L-serine + 87 L-glutamate + 51 L-glutamine + 59 L-aspartate + 107 L-alanine + 51 L-asparagine + 68 L-arginine + 91 L-threonine + 25 L-cysteine + 18 L-tryptophan + 43 L-methionine + 140 L-leucine + 91 L-valine + 89 L-isoleucine + 85 L-lysine + 46 L-proline + 19 L-histidine + 90 L-phenylalanine + 80 L-tyrosine  (cytoplasm)

3726. KLMA_10653_cycle_accumulation
   KLMA_10653_misf => KLMA_10653_misf2  (endoplasmic reticulum)

3727. KLMA_10653 Mature
   KLMA_10653[Golgi] => KLMA 10653 mature[Golgi]  (Golgi)

3728. KLMA_10654_ERAD2B
   KLMA_10654_misf => KLMA_10654_misf_G1  (endoplasmic reticulum)

3729. KLMA_10654_ER no real function3
   KLMA_10654_misf_G1 => KLMA_10654_misf_G2  (endoplasmic reticulum)

3730. KLMA_10654_ER no real function4
   KLMA_10654_misf_G2 => KLMA_10654_misf_G3  (endoplasmic reticulum)

3731. KLMA 10654 GPImisfoldII
   KLMA_10654_misf_G3 => KLMA_10654_misf_G4  (endoplasmic reticulum)

3732. KLMA_10654_Survaliancecplx formation of misfoled protein_Yos9p_Hrd3p_Hrd1p_Usa1p_Der1p
   KLMA_10654_misf_G4 => KLMA_10654_misf_G5  (endoplasmic reticulum)

3733. KLMA 10654 ERAD sec Dsk2p Rad23p Uba1p complex
   KLMA 10654 misf G6 => KLMA 10654 misfolding  (cytoplasm)

3734. KLMA_10654_degradation_misfolding_c
   KLMA 10654 misfolding => KLMA 10654 subunit  (cytoplasm)